One subsystem of Path2Models BMID000000142424, a genome-scale metabolic model of Nitrososphaera gargensis (strain Ga9.2): 3 reactions and 4 genes.
The model assigns no subsystems; reactions are grouped by the KEGG pathway of their KEGG reaction, so a group may be only a fragment of its pathway. Arrows are two-way because the pipeline did not curate directions.

1. 5,10-Methylenetetrahydrofolate:glycine hydroxymethyltransferase, EC 2.1.2.1
   (6R)-5,10-methylenetetrahydrofolate + H2O + glycine <=> L-serine + (6S)-5,6,7,8-tetrahydrofolate  (intracellular)
   Genes: NGAR_RS15395 [Ngar_c32790]

2. L-aspartate:ammonia ligase (AMP-forming), EC 6.3.1.1, 6.3.5.4
   H(+) + diphosphate(3-) + AMP + L-asparagine zwitterion <=> NH4(+) + ATP + L-aspartate(1-)  (intracellular)
   Genes: NGAR_RS11760 [Ngar_c25050] or asnB [Ngar_c27210] or NGAR_RS13780 [Ngar_c29380]

3. L-Asparagine amidohydrolase, EC 3.5.1.1, 3.5.1.38, 3.5.5.4
   NH4(+) + L-aspartate(1-) <=> L-asparagine zwitterion + H2O  (intracellular)
   Genes: NGAR_RS11760 [Ngar_c25050] or asnB [Ngar_c27210] or NGAR_RS13780 [Ngar_c29380]

Subsystem: Cyanoamino acid metabolism